Propanoate metabolism in Escherichia coli K-12
Subsystem of Escherichia_coli_K12_SEED_model (yw595/SEED), a genome-scale metabolic model of Escherichia coli K-12. It holds 12 reactions and 12 genes.
The model file names no subsystems; reactions are grouped by the subsystem or pathway that their identifiers have in BiGG, VMH, KEGG or MetaCyc, so a group may be only a fragment of its pathway.

1. Acetoacetyl-CoA:acetate CoA-transferase, EC 2.8.3.8
   Acetyl-CoA + Acetoacetate -> Acetate + Acetoacetyl-CoA  (cytosol)
   Genes: peg.2196andpeg.2197

2. Propane-1,2-diol:NAD+ oxidoreductase, EC 1.1.1.77
   NAD + 1,2-Propanediol <-> NADH + H+ + L-Lactaldehyde  (cytosol)
   Genes: unknown gene

3. Propanoate:CoA ligase (ADP-forming), EC 6.2.1.13
   ATP + CoA + Propionate -> ADP + Phosphate + Propionyl-CoA  (cytosol)
   Genes: peg.332

4. 2-Methylcitrate oxaloacetate-lyase, EC 4.1.3.31
   H2O + Oxaloacetate + Propionyl-CoA -> CoA + H+ + 2-Methylcitrate  (cytosol)
   Genes: peg.330

5. 2-Hydroxybutane-1,2,3-tricarboxylate hydro-lyase, EC 4.2.1.79
   2-Methylcitrate -> H2O + cis-2-Methylaconitate  (cytosol)
   Genes: peg.331

6. (2S,3R)-3-Hydroxybutane-1,2,3-tricarboxylate hydro-lyase, EC 4.2.1.99
   H2O + cis-2-Methylaconitate -> Methylisocitrate  (cytosol)
   Genes: peg.1263orpeg.118

7. (2S,3R)-3-Hydroxybutane-1,2,3-tricarboxylate pyruvate-lyase, EC 4.1.3.30
   Methylisocitrate <-> Pyruvate + Succinate  (cytosol)
   Genes: peg.328

8. acetyl-CoA:phosphate acetyltransferase, EC 2.3.1.8
   Phosphate + H+ + Propionyl-CoA -> CoA + Propionyl phosphate  (cytosol)
   Genes: peg.2271

9. ATP:acetate phosphotransferase, EC 2.7.2.1
   ATP + H+ + Propionate <-> ADP + Propionyl phosphate  (cytosol)
   Genes: peg.3061

10. Acetyl-CoA:formate C-acetyltransferase, EC 2.3.1.54
   CoA + 2-Oxobutyrate -> Formate + Propionyl-CoA  (cytosol)
   Genes: peg.3060or(peg.887andpeg.888)

11. (S)-2-Methyl-3-oxopropanoyl-CoA carboxy-lyase, EC 4.1.1.41, 4.1.1.94, 7.2.4.3
   H+ + D-methylmalonyl-CoA -> CO2 + Propionyl-CoA  (cytosol)
   Genes: peg.2870

12. Glycerone-phosphate phospho-lyase, EC 4.2.3.3
   Glycerone-phosphate -> Phosphate + H+ + 2-Oxopropanal  (cytosol)
   Genes: peg.948